Lactobacillus pasteurii DSM 23907 CRBIP 24 76 (ModelSEED/AGORA2_models): Fructose and mannose metabolism
Organism: Lactobacillus pasteurii DSM 23907 = CRBIP 24.76
4 reactions and 2 genes.
The model file names no subsystems; reactions are grouped by the subsystem or pathway that their identifiers have in BiGG, VMH, KEGG or MetaCyc, so a group may be only a fragment of its pathway.

1. D-Fructose-6-phosphate D-erythrose-4-phosphate-lyase (F6PE4PL), EC 4.1.2.22
   D-Fructose 6-phosphate + phosphate => Acetyl phosphate + D-Erythrose 4-phosphate + H2O  (cytoplasm)
   Genes: FC52_RS02870

2. D-Fructose 1-Phosphate D-Glyceraldehyde-3-Phosphate-Lyase (FBA2), EC 4.1.2.13
   D-Fructose 1-phosphate <=> Dihydroxyacetone phosphate + D-Glyceraldehyde  (cytoplasm)
   Genes: FC52_RS00080

3. D-Turanose transport via ABC system (TURANabc)
   ATP [cytoplasm] + H2O [cytoplasm] + D-Turanose [extracellular] => ADP [cytoplasm] + H+ [cytoplasm] + phosphate [cytoplasm] + D-Turanose [cytoplasm]

4. D-Turanose degradation (TURAN_DEG)
   H2O + D-Turanose => D-Fructose + D-glucose  (cytoplasm)

Genes: FC52_RS02870, FC52_RS00080